One subsystem of JX_bin_23_pep (JianfengLiu1/Biohydrogen_GEMs_iMeta), a genome-scale metabolic model of an organism or community that the file does not name: 68 reactions and 29 genes.
The model file names no subsystems; reactions are grouped by the subsystem or pathway that their identifiers have in BiGG, VMH, KEGG or MetaCyc, so a group may be only a fragment of its pathway.

reaction | equation | compartment | EC | gene rule | PMID
L-aspartate oxidase | L-Aspartate + Ubiquinone-8 → H+ + Iminoaspartate + Ubiquinol-8 | cytosol | - | JX_bin_23_GM000232 | -
Quinolinate synthase | Dihydroxyacetone phosphate + Iminoaspartate → 2 H2O + Phosphate + Quinolinate | cytosol | 2.5.1.72 | JX_bin_23_GM000231 | -
Nicotinate-nucleotide diphosphorylase (carboxylating) | 2 H+ + 5-Phospho-alpha-D-ribose 1-diphosphate + Quinolinate → CO2 + Nicotinate D-ribonucleotide + Diphosphate | cytosol | 2.4.2.19 | JX_bin_23_GM000233 | -
L-aspartate oxidase | L-Aspartate + Menaquinone 8 → H+ + Iminoaspartate + Menaquinol 8 | cytosol | - | JX_bin_23_GM000232 | -
L-aspartate oxidase | L-Aspartate + Fumarate → H+ + Iminoaspartate + Succinate | cytosol | 1.5.99 | JX_bin_23_GM000232 | -
L-aspartate oxidase | L-Aspartate + O2 → Hydrogen peroxide + H+ + Iminoaspartate | cytosol | 1.4.3.16 | JX_bin_23_GM000232 | -
Erythrose 4-phosphate dehydrogenase | D-Erythrose 4-phosphate + H2O + NAD+ ⇌ 4-Phospho-D-erythronate + 2 H+ + NADH | cytosol | 1.2.1.72 | JX_bin_23_GM001174 | -
Erythronate 4-phosphate (4per) dehydrogenase | 4-Phospho-D-erythronate + NAD+ ⇌ H+ + NADH + 2-Oxo-3-hydroxy-4-phosphobutanoate | cytosol | 1.1.1.290 | - | -
O-Phospho-4-hydroxy-L-threonine:2-oxoglutarate aminotransferase | L-Glutamate + 2-Oxo-3-hydroxy-4-phosphobutanoate ⇌ 2-Oxoglutarate + O-Phospho-4-hydroxy-L-threonine | cytosol | 2.6.1.52 | JX_bin_23_GM001308 | -
4-Hydroxy-L-threonine synthase | H2O + O-Phospho-4-hydroxy-L-threonine → 4-Hydroxy-L-threonine + Phosphate | cytosol | 4.2.3.1 | JX_bin_23_GM000539 | -
GDP diphosphokinase | ATP + GDP → AMP + H+ + Guanosine 3',5'-bis(diphosphate) | cytosol | 2.7.6.5 | JX_bin_23_GM001036 | -
Guanosine-3',5'-bis(diphosphate) 3'-diphosphatase | H2O + Guanosine 3',5'-bis(diphosphate) → GDP + Diphosphate | cytosol | 3.1.7.2 | JX_bin_23_GM001036 | -
GTP diphosphokinase | ATP + GTP → AMP + Guanosine 3'-diphosphate 5'-triphosphate + H+ | cytosol | 2.7.6.5 | JX_bin_23_GM001036 | -
Guanosine 3'-diphosphate 5'-triphosphate 3'-diphosphatase | Guanosine 3'-diphosphate 5'-triphosphate + H2O → GTP + Diphosphate | cytosol | 3.1.7.2 | - | -
Hydroxyethylthiazole kinase | 4-Methyl-5-(2-hydroxyethyl)-thiazole + ATP → 4-Methyl-5-(2-phosphoethyl)-thiazole + ADP + H+ | cytosol | 2.7.1.50 | JX_bin_23_GM000372 or JX_bin_23_GM001107 | -
Thiamine-phosphate diphosphorylase | 2-Methyl-4-amino-5-hydroxymethylpyrimidine diphosphate + 4-Methyl-5-(2-phosphoethyl)-thiazole + H+ → Diphosphate + Thiamin monophosphate | cytosol | 2.5.1.3 | JX_bin_23_GM000373 | -
Hydroxymethylpyrimidine kinase (ATP) | 4-Amino-5-hydroxymethyl-2-methylpyrimidine + ATP → 4-Amino-2-methyl-5-phosphomethylpyrimidine + ADP + H+ | cytosol | 2.7.1.49 | JX_bin_23_GM000375 | -
Phosphomethylpyrimidine kinase | 4-Amino-2-methyl-5-phosphomethylpyrimidine + ATP → 2-Methyl-4-amino-5-hydroxymethylpyrimidine diphosphate + ADP | cytosol | 2.7.4.7 | JX_bin_23_GM000375 or JX_bin_23_GM000658 | -
NAD diphosphatase | H2O + NAD+ → AMP + 2 H+ + NMN | cytosol | 3.6.1.22, 3.6.1.9 | JX_bin_23_GM001207 | -
Nicotinamide-nucleotide adenylyltransferase | ATP + H+ + NMN → NAD+ + Diphosphate | cytosol | 2.7.7.1, 2.7.7.18 | JX_bin_23_GM001091 | -
NAD kinase | ATP + NAD+ → ADP + H+ + NADP+ | cytosol | 2.7.1.23 | JX_bin_23_GM000672 | -
NAD nucleosidase | H2O + NAD+ → ADPribose + H+ + Nicotinamide | cytosol | 3.2.2.5, 3.2.2.6, 3.5.1.- | - | -
NAD synthase (nh3) | ATP + Deamino-NAD+ + Ammonium → AMP + H+ + NAD+ + Diphosphate | cytosol | 6.3.1.5, 6.3.5.1 | JX_bin_23_GM001048 | -
Naphthoate synthase | O-Succinylbenzoyl-CoA → CoA + 1,4-Dihydroxy-2-naphthoate | cytosol | 4.1.3.36 | - | -
1,4-dihydroxy-2-naphthoate octaprenyltransferase | 1,4-Dihydroxy-2-naphthoate + H+ + All-trans-Octaprenyl diphosphate → 2-Demethylmenaquinol 8 + CO2 + Diphosphate | cytosol | 2.5.1.74 | - | -
Pyridoxine kinase | ATP + Pyridoxine → ADP + H+ + Pyridoxine 5'-phosphate | cytosol | 2.7.1.35 | JX_bin_23_GM000658 | -
Pyridoxine 5'-phosphate oxidase | O2 + Pyridoxine 5'-phosphate → Hydrogen peroxide + Pyridoxal 5'-phosphate | cytosol | 1.4.3.5 | - | -
Pyridoxal 5-phosphate synthase | Glyceraldehyde 3-phosphate + L-Glutamine + D-Ribulose 5-phosphate ⇌ L-Glutamate + 3 H2O + H+ + Phosphate + Pyridoxal 5'-phosphate | cytosol | 4.3.3.6 | - | -
Glutamyl-tRNA synthetase | ATP + L-Glutamate + TRNA (Glu) → AMP + L-Glutamyl-tRNA(Glu) + Diphosphate | cytosol | 6.1.1.17, 6.1.1.24 | JX_bin_23_GM000561 | -
Glutamyl-tRNA reductase | L-Glutamyl-tRNA(Glu) + H+ + NADPH → L-Glutamate 1-semialdehyde + NADP+ + TRNA (Glu) | cytosol | 1.2.1.70 | - | -
GSEALD | L-Glutamate 1-semialdehyde + H2O + NADP+ → L-Glutamate + 2 H+ + NADPH | cytosol | - | - | -
Dihydrofolate synthase | Dihydropteroate + ATP + L-Glutamate → ADP + 7,8-Dihydrofolate + Phosphate | cytosol | 6.3.2.12, 6.3.2.17 | - | -
Dihydrofolate reductase | 7,8-Dihydrofolate + H+ + NADPH ⇌ NADP+ + 5,6,7,8-Tetrahydrofolate | cytosol | 1.5.1.3 | - | -
Pyridoxine 5'-phosphate oxidase (anaerboic | NAD+ + Pyridoxine 5'-phosphate → H+ + NADH + Pyridoxal 5'-phosphate | cytosol | - | - | -
Acidphosphatase | 2 H2O + Thiamine diphosphate → H+ + 2 Phosphate + Thiamin | cytosol | 3.1.3.2 | - | -
Thiamine kinase | ATP + Thiamin → ADP + H+ + Thiamin monophosphate | cytosol | 2.7.1.89 | JX_bin_23_GM001085 | -
4-aminobenzoate synthase | 4-amino-4-deoxychorismate → 4-Aminobenzoate + H+ + Pyruvate | cytosol | 4.1.3.38 | - | -
1-deoxy-D-xylulose 5-phosphate synthase | Glyceraldehyde 3-phosphate + H+ + Pyruvate → CO2 + 1-deoxy-D-xylulose 5-phosphate | cytosol | 2.2.1.7 | JX_bin_23_GM000329 | -
1-deoxy-D-xylulose reductoisomerase | 1-deoxy-D-xylulose 5-phosphate + H+ + NADPH → 2-C-methyl-D-erythritol 4-phosphate + NADP+ | cytosol | 1.1.1.267 | JX_bin_23_GM001287 | -
2-C-methyl-D-erythritol 4-phosphate cytidylyltransferase | 2-C-methyl-D-erythritol 4-phosphate + CTP + H+ → 4-(cytidine 5'-diphospho)-2-C-methyl-D-erythritol + Diphosphate | cytosol | 2.7.7.60 | JX_bin_23_GM000096 | -
4-(cytidine 5'-diphospho)-2-C-methyl-D-erythritol kinase | 4-(cytidine 5'-diphospho)-2-C-methyl-D-erythritol + ATP → 2-phospho-4-(cytidine 5'-diphospho)-2-C-methyl-D-erythritol + ADP + H+ | cytosol | 2.7.1.148 | JX_bin_23_GM000274 | -
2-C-methyl-D-erythritol 2,4-cyclodiphosphate synthase | 2-phospho-4-(cytidine 5'-diphospho)-2-C-methyl-D-erythritol → 2-C-methyl-D-erythritol 2,4-cyclodiphosphate + CMP | cytosol | 4.6.1.12 | - | -
2C-methyl-D-erythritol 2,4 cyclodiphosphate dehydratase | 2-C-methyl-D-erythritol 2,4-cyclodiphosphate + NADH → 1-hydroxy-2-methyl-2-(E)-butenyl 4-diphosphate + H2O + NAD+ | cytosol | - | JX_bin_23_GM001289 | -
1-hydroxy-2-methyl-2-(E)-butenyl 4-diphosphate reductase (dmpp) | 1-hydroxy-2-methyl-2-(E)-butenyl 4-diphosphate + H+ + NADH → Dimethylallyl diphosphate + H2O + NAD+ | cytosol | 1.17.1.2 | JX_bin_23_GM000794 | -
Dimethylallyltranstransferase | Dimethylallyl diphosphate + Isopentenyl diphosphate → Geranyl diphosphate + Diphosphate | cytosol | 2.5.1.1 | JX_bin_23_GM000760 | -
Geranyltranstransferase | Geranyl diphosphate + Isopentenyl diphosphate → Farnesyl diphosphate + Diphosphate | cytosol | 2.5.1.10 | JX_bin_23_GM000760 | -
Octaprenyl pyrophosphate synthase | Farnesyl diphosphate + 5 Isopentenyl diphosphate → All-trans-Octaprenyl diphosphate + 5 Diphosphate | cytosol | 2.5.1.90 | - | -
Undecaprenyl diphosphate synthase | Farnesyl diphosphate + 8 Isopentenyl diphosphate + H+ → 8 Diphosphate + Undecaprenyl diphosphate | cytosol | 2.5.1.31 | JX_bin_23_GM001285 | -
1-hydroxy-2-methyl-2-(E)-butenyl 4-diphosphate reductase (ipdp) | 1-hydroxy-2-methyl-2-(E)-butenyl 4-diphosphate + H+ + NADH → H2O + Isopentenyl diphosphate + NAD+ | cytosol | 1.17.1.2 | JX_bin_23_GM000794 | -
Thiazole phosphate synthesis | ATP + L-Cysteine + 1-deoxy-D-xylulose 5-phosphate + L-Tyrosine → 4-Hydroxy-benzyl alcohol + 4-Methyl-5-(2-phosphoethyl)-thiazole + L-Alanine + AMP + CO2 + H2O + H+ + Diphosphate | cytosol | - | - | -
Chorismate pyruvate lyase | Chorismate → 4-Hydroxybenzoate + Pyruvate | cytosol | 4.1.3.40 | - | -
3-methyl-2-oxobutanoate hydroxymethyltransferase | 3-Methyl-2-oxobutanoate + H2O + 5,10-Methylenetetrahydrofolate → 2-Dehydropantoate + 5,6,7,8-Tetrahydrofolate | cytosol | 2.1.2.11 | - | -
2-dehydropantoate 2-reductase | 2-Dehydropantoate + H+ + NADPH → (R)-Pantoate + NADP+ | cytosol | 1.1.1.169 | - | -
Phosphopantothenoylcysteine decarboxylase | N-((R)-4-Phosphopantothenoyl)-L-cysteine + H+ → Pantetheine 4'-phosphate + CO2 | cytosol | 4.1.1.36 | - | -
Pantetheine-phosphate adenylyltransferase | ATP + H+ + Pantetheine 4'-phosphate → Dephospho-CoA + Diphosphate | cytosol | 2.7.7.3 | JX_bin_23_GM001011 | -
Dephospho-CoA kinase | ATP + Dephospho-CoA → ADP + CoA + H+ | cytosol | 2.7.1.24 | JX_bin_23_GM001124 | -
Aspartate 1-decarboxylase | L-Aspartate + H+ → Beta-Alanine + CO2 | cytosol | 4.1.1.11, 4.1.1.15 | - | -
GTP cyclohydrolase I | GTP + H2O → 2-Amino-4-hydroxy-6-(erythro-1,2,3-trihydroxypropyl)dihydropteridine triphosphate + Formate | cytosol | 3.5.4.16 | - | -
3,4-Dihydroxy-2-butanone-4-phosphate synthase | D-Ribulose 5-phosphate → 3,4-dihydroxy-2-butanone 4-phosphate + Formate | cytosol | 4.1.99.12 | - | -
Riboflavin synthase | 4-(1-D-Ribitylamino)-5-aminouracil + 3,4-dihydroxy-2-butanone 4-phosphate → 6,7-Dimethyl-8-(1-D-ribityl)lumazine + 2 H2O + Phosphate | cytosol | 2.5.1.78, 2.5.1.9 | - | -
Riboflavin synthase | 2 6,7-Dimethyl-8-(1-D-ribityl)lumazine → 4-(1-D-Ribitylamino)-5-aminouracil + Riboflavin C17H20N4O6 | cytosol | 2.5.1.9 | - | -
Riboflavin kinase | ATP + Riboflavin C17H20N4O6 → ADP + FMN C17H19N4O9P + H+ | cytosol | 2.7.1.26 | JX_bin_23_GM000525 | -
FMN adenylyltransferase | ATP + FMN C17H19N4O9P + H+ → FAD + Diphosphate | cytosol | 2.7.7.2 | JX_bin_23_GM000525 | -
FMN reductase | FMN C17H19N4O9P + H+ + NADPH → Reduced FMN + NADP+ | cytosol | 1.5.1.-, 1.5.1.38, 1.5.1.39 | - | -
GTP cyclohydrolase II (25drapp) | GTP + 3 H2O → 2,5-Diamino-6-(ribosylamino)-4-(3H)-pyrimidinone 5'-phosphate + Formate + 2 H+ + Diphosphate | cytosol | 3.5.4.25 | - | -
Diaminohydroxyphosphoribosylaminopryrimidine deaminase (25drapp) | 2,5-Diamino-6-(ribosylamino)-4-(3H)-pyrimidinone 5'-phosphate + H2O + H+ → 5-Amino-6-(5'-phosphoribosylamino)uracil + Ammonium | cytosol | 3.5.4.26 | - | -
5-amino-6-(5-phosphoribosylamino)uracil reductase | 5-Amino-6-(5'-phosphoribosylamino)uracil + H+ + NADPH → 5-Amino-6-(5'-phosphoribitylamino)uracil + NADP+ | cytosol | 1.1.1.193 | - | -
Pyrimidine phosphatase | 5-Amino-6-(5'-phosphoribitylamino)uracil + H2O → 4-(1-D-Ribitylamino)-5-aminouracil + Phosphate | cytosol | 3.1.3.-, 3.1.3.104 | - | -

Genes: JX_bin_23_GM000539, JX_bin_23_GM000232, JX_bin_23_GM000274, JX_bin_23_GM000760, JX_bin_23_GM000794, JX_bin_23_GM001124, JX_bin_23_GM001287, JX_bin_23_GM000329, JX_bin_23_GM001174, JX_bin_23_GM000525, JX_bin_23_GM001036, JX_bin_23_GM000561, JX_bin_23_GM000372, JX_bin_23_GM001107, JX_bin_23_GM000375, JX_bin_23_GM001289, JX_bin_23_GM000096, JX_bin_23_GM001207, JX_bin_23_GM000672, JX_bin_23_GM001048, JX_bin_23_GM001091, JX_bin_23_GM000233, JX_bin_23_GM001308, JX_bin_23_GM000658, JX_bin_23_GM001011, JX_bin_23_GM000231, JX_bin_23_GM001085, JX_bin_23_GM000373, JX_bin_23_GM001285

Subsystem: Cofactor and Prosthetic Group Biosynthesis